Pentose and glucuronate interconversions in Helicobacter pylori GAM239Bi
Subsystem of AGORA2 Helicobacter pylori GAM239Bi, a genome-scale metabolic model of Helicobacter pylori GAM239Bi, version 2.01. It holds 5 reactions and 6 genes.
Reactions are grouped by the subsystem they have in other AGORA2 strains.

reaction | equation | compartment | EC | gene rule | PMID
ARAI: L-arabinose isomerase | L-arabinose ⇌ L-Ribulose | cytoplasm | 5.3.1.4 | HMPREF1406_RS07210 | -
DDGLK: 2-dehydro-3-deoxygluconokinase | 2-Dehydro-3-deoxy-D-gluconate + ATP → 2-Dehydro-3-deoxy-D-gluconate 6-phosphate + ADP + proton | cytoplasm | 2.7.1.178, 2.7.1.45 | HMPREF1406_RS08215 | -
DRIBI: D ribose aldose ketose isomerase | D-ribose ⇌ D-ribulose | cytoplasm | - | HMPREF1406_RS02905 | -
RB5PE: L-ribulose-5-phosphate 3-epimerase | L-Ribulose 5-phosphate ⇌ L-Xylulose 5-phosphate | cytoplasm | - | 1159034.3.298_38.peg | -
XYLI1: xylose isomerase | aldehydo-D-xylose ⇌ D-xylulose | cytoplasm | 5.3.1.5 | HMPREF1406_RS03035 or WP_000957620.1 | -